KBase model GCF_000750535.1: Nicotinate and nicotinamide metabolism
Organism: Weissella ceti
9 reactions and 6 genes.
The model file names no subsystems; reactions are grouped by the subsystem or pathway that their identifiers have in BiGG, VMH, KEGG or MetaCyc, so a group may be only a fragment of its pathway.

1. N-Ribosylnicotinamide:orthophosphate ribosyltransferase, EC 2.4.2.1
   Phosphate + N-Ribosylnicotinamide ⇌ H+ + Nicotinamide + Ribose 1-phosphate  (cytosol)
   Genes: WS105_RS05415
   KEGG R02294

2. Nicotinamide amidohydrolase, EC 3.5.1.19, 3.5.1.4
   H2O + Nicotinamide → NH3 + Niacin  (cytosol)
   Genes: WS105_RS06650
   KEGG R01268

3. Nicotinate D-ribonucleoside:orthophosphate ribosyltransferase, EC 2.4.2.1
   Phosphate + Nicotinate D-ribonucleoside ⇌ H+ + Niacin + Ribose 1-phosphate  (cytosol)
   Genes: WS105_RS05415
   KEGG R02295

4. Nicotinate D-ribonucleotide:diphosphate phosphoribosyltransferase, EC 2.4.2.11
   PPi + Nicotinate ribonucleotide ⇌ PRPP + Niacin  (cytosol)
   Genes: WS105_RS05905
   KEGG R01724

5. Nicotinate-nucleotide:pyrophosphate phosphoribosyltransferase (carboxylating), EC 2.4.2.19
   H+ + PRPP + Quinolinate → CO2 + PPi + Nicotinate ribonucleotide  (cytosol)
   KEGG R03348

6. ATP:nicotinamide-nucleotide adenylyltransferase, EC 2.7.7.1, 2.7.7.18
   ATP + Nicotinate ribonucleotide ⇌ PPi + Deamido-NAD  (cytosol)
   Genes: WS105_RS05160
   KEGG R03005

7. deamido-NAD+:ammonia ligase (AMP-forming), EC 6.3.1.5, 6.3.5.1
   ATP + NH3 + Deamido-NAD → NAD + PPi + AMP + 2 H+  (cytosol)
   Genes: WS105_RS05900
   KEGG R00189

8. ATP:NAD+ 2'-phosphotransferase, EC 2.7.1.23
   ATP + NAD ⇌ NADP + ADP + H+  (cytosol)
   Genes: WS105_RS02430
   KEGG R00104

9. glycerone phosphate:iminosuccinate alkyltransferase (cyclizing), EC 2.5.1.72
   Glycerone-phosphate + Iminoaspartate → 2 H2O + Phosphate + Quinolinate  (cytosol)
   KEGG R04292